KBase model GCF_001051995.2: D-Alanine metabolism
Organism: Thauera humireducens
3 reactions and 2 genes.
The model file names no subsystems; reactions are grouped by the subsystem or pathway that their identifiers have in BiGG, VMH, KEGG or MetaCyc, so a group may be only a fragment of its pathway.

1. alanine racemase (rxn00283_c0), EC 5.1.1.1
   L-Alanine <-> D-Alanine  (cytosol)
   Genes: AC731_RS15055

2. D-Alanine:2-oxoglutarate aminotransferase (rxn00849_c0), EC 2.6.1.21
   2-Oxoglutarate + D-Alanine <-> Pyruvate + D-Glutamate  (cytosol)
   Genes: AC731_RS13950

3. D-AlanineD-Alanine ligase (ADP-forming) (rxn00851_c0), EC 6.3.2.4
   ATP + 2 D-Alanine -> ADP + Phosphate + H+ + Ala-Ala  (cytosol)

Genes: AC731_RS13950, AC731_RS15055